Organism: Tannerella forsythia
Category: Metabolite Pathway / Metabolic
Propagated by homology from SMP0001779

Description
Phospholipids are membrane components in E. coli. The major phospholipids of E. coli are phosphatidylethanolamine, phosphatidylglycerol, and cardiolipin. All phospholipids contain sn-glycerol-3-phosphate esterified with fatty acids at the sn-1 and sn-2 positions. The reaction starts from a glycerone phosphate (dihydroxyacetone phosphate) produced in glycolysis. The glycerone phosphate is transformed into an sn-glycerol 3-phosphate (glycerol 3 phosphate) by NADPH-driven glycerol-3-phosphate dehydrogenase. sn-Glycerol 3-phosphate is transformed to a 1-acyl-sn-glycerol 3-phosphate (lysophosphatidic acid). This can be achieved by an sn-glycerol-3-phosphate acyltransferase that interacts either with a long-chain acyl-CoA or with an acyl-[acp]. The 1-acyl-sn-glycerol 3-phosphate is transformed into a 1,2-diacyl-sn-glycerol 3-phosphate (phosphatidic acid) through a 1-acylglycerol-3-phosphate O-acyltransferase. This compound is then converted into a CPD-diacylglycerol through a CTP phosphatidate cytididyltransferase. CPD-diacylglycerol can be transformed either into an L-1-phosphatidylserine or an L-1-phosphatidylglycerol-phosphate through a phosphatidylserine synthase or a phosphatidylglycerophosphate synthase, respectively. The L-1-phosphatidylserine transforms into L-1-phosphatidylethanolamine through a phosphatidylserine decarboxylase. On the other hand, L-1-phosphatidylglycerol-phosphate gets transformed into an L-1-phosphatidyl-glycerol through a phosphatidylglycerophosphatase. These 2 products combine to produce a cardiolipin and an ethanolamine. The L-1 phosphatidyl-glycerol can also interact with cardiolipin synthase resulting in a glycerol and a cardiolipin.

Pathway: Phospholipid Biosynthesis CL(12:0/10:0/12:0/10:0) (SMP0584440)